AGORA2 Streptococcus mutans TCI 85: Citric acid cycle
Organism: Streptococcus mutans TCI 85
12 reactions and 13 genes.

reaction | equation | compartment | EC | gene rule | PMID
aconitase (half-reaction A, Citrate hydro-lyase) | Citrate <-> cis-Aconitate + H2O | cytosol | 4.2.1.3 | (WP_002261871.1 or K5G_RS0103030) and unknown gene | -
aconitase (half-reaction B, Isocitrate hydro-lyase) | cis-Aconitate + H2O <-> Isocitrate | cytosol | 4.2.1.3 | unknown gene and (WP_002261871.1 or K5G_RS0103030) | -
isocitrate dehydrogenase NAD | Isocitrate + NAD+ <-> 2-Oxoglutarate + CO2 + NADH | cytosol | 1.1.1.41 | - | -
isocitrate dehydrogenase (NADP) | Isocitrate + NADP+ <-> 2-Oxoglutarate + CO2 + NADPH | cytosol | 1.1.1.42 | - | -
Citrate Lyase | Citrate -> Acetate + Oxaloacetate | cytosol | 4.1.3.6 | K5G_RS0104610 or K5G_RS0104615 or K5G_RS0104605 | -
Malate Dehydrogenase | L-malate + NAD+ <-> H+ + NADH + Oxaloacetate | cytosol | 1.1.1.299, 1.1.1.37 | WP_002263594.1 or WP_002263594.1 | -
ITP oxaloacetate carboxy lyase adding ITP phosphoenolpyruvate forming, irreversible | ITP(3-) + Oxaloacetate -> CO2 + IDP(3-) + Phosphoenolpyruvate | cytosol | - | K5G_RS0104870 or coaC | -
Oxaloacetate synthase, reversible | Citrate + CoA + H+ <-> Acetyl-CoA + H2O + Oxaloacetate | cytosol | 2.3.3.1, 2.3.3.3, 4.1.3.7 | K5G_RS0103035 or (I6L88_RS02730 or K5G_RS0106270) | -
phosphoenolpyruvate carboxykinase | ATP + Oxaloacetate -> ADP + CO2 + Phosphoenolpyruvate | cytosol | 4.1.1.49 | K5G_RS0106290 | -
fumarate reductase | 2-Demethylmenaquinol 8 + Fumarate -> 2-Demethylmenaquinone 8 + Succinate | cytosol | 1.3.99.1 | - | -
fumarate reductase | Fumarate + Ubiquinol-8 -> Ubiquinone-8 + Succinate | cytosol | 1.3.99.1 | - | -
malic enzyme (NAD) | L-malate + NAD+ -> CO2 + NADH + Pyruvate | cytosol | 1.1.1.38 | K5G_RS0100655 | -